Membrane Lipid Metabolism in Thiobacillus denitrificans ATCC 25259
Subsystem of EMBL GEMs Thiobacillus denitrificans ATCC 25259, a genome-scale metabolic model of Thiobacillus denitrificans ATCC 25259. It holds 40 reactions and 15 genes.
The model file names no subsystems; reactions are grouped by the subsystem or pathway that their identifiers have in BiGG, VMH, KEGG or MetaCyc, so a group may be only a fragment of its pathway.

1. Acyl-CoA dehydrogenase (tetradecanoyl-CoA) (ACOAD6f), EC 1.3.99.3
   Flavin adenine dinucleotide oxidized + Tetradecanoyl-CoA (n-C14:0CoA) <=> Flavin adenine dinucleotide reduced + Trans-Tetradec-2-enoyl-CoA  (cytosol)

2. 3-cis-2-trans-enoyl-CoA isomerase (CTECOAI6), EC 5.3.3.8
   Tetradecenoyl-CoA (n-C14:1CoA) <=> Trans-Tetradec-2-enoyl-CoA  (cytosol)
   Genes: WP_011312134.1 or WP_011313184.1

3. 3-hydroxyacyl-CoA dehydratase (3-hydroxytetradecanoyl-CoA) (ECOAH6), EC 4.2.1.74
   (S)-3-Hydroxytetradecanoyl-CoA <=> H2O + Trans-Tetradec-2-enoyl-CoA  (cytosol)
   Genes: WP_011313184.1

4. Acyl-CoA dehydrogenase (octadecanoyl-CoA) (ACOAD8f)
   Flavin adenine dinucleotide oxidized + Stearoyl-CoA (n-C18:0CoA) <=> Flavin adenine dinucleotide reduced + Trans-Octadec-2-enoyl-CoA  (cytosol)

5. 3-cis-2-trans-enoyl-CoA isomerase (CTECOAI8), EC 5.3.3.8
   Octadecenoyl-CoA (n-C18:1CoA) <=> Trans-Octadec-2-enoyl-CoA  (cytosol)
   Genes: WP_011312134.1 or WP_011313184.1

6. 3-hydroxyacyl-CoA dehydratase (3-hydroxyoctadecanoyl-CoA) (ECOAH8), EC 4.2.1.134
   (S)-3-Hydroxyoctadecanoyl-CoA <=> H2O + Trans-Octadec-2-enoyl-CoA  (cytosol)
   Genes: WP_011313184.1

7. 3-cis-2-trans-enoyl-CoA isomerase (CTECOAI7), EC 5.3.3.8
   Hexadecenoyl-CoA (n-C16:1CoA) <=> Trans-Hexadec-2-enoyl-CoA  (cytosol)
   Genes: WP_011312134.1 or WP_011313184.1

8. 3-hydroxyacyl-CoA dehydratase (3-hydroxyhexadecanoyl-CoA) (ECOAH7), EC 4.2.1.74
   (S)-3-Hydroxyhexadecanoyl-CoA <=> H2O + Trans-Hexadec-2-enoyl-CoA  (cytosol)
   Genes: WP_011313184.1

9. Acetyl-CoA acyltransferase (hexadecanoyl-CoA), (r) (ACACT8r)
   3-Oxooctadecanoyl-CoA + Coenzyme A <=> Acetyl-CoA + Palmitoyl-CoA (n-C16:0CoA)  (cytosol)

10. Acetyl-CoA carboxylase (ACCOAC), EC 6.4.1.2
   Acetyl-CoA + ATP + Bicarbonate => ADP + H+ + Malonyl-CoA + Phosphate  (cytosol)
   Genes: WP_011310694.1 and WP_011310695.1 and WP_011311100.1 and WP_011312424.1

11. Malonyl-CoA-ACP transacylase (MCOATA), EC 2.3.1.86
   Acyl carrier protein + Malonyl-CoA <=> Coenzyme A + Malonyl-[acyl-carrier protein]  (cytosol)
   Genes: WP_041432552.1 or (WP_011312060.1 and WP_041432552.1)

12. Fatty acid biosynthesis (n-C12:0) (C120SN)
   Acetoacetyl-ACP + 14 H+ + 4 Malonyl-[acyl-carrier protein] + 10 Nicotinamide adenine dinucleotide phosphate - reduced => 4 Acyl carrier protein + 4 CO2 + Dodecanoyl-ACP (n-C12:0ACP) + 5 H2O + 10 Nicotinamide adenine dinucleotide phosphate  (cytosol)
   Genes: WP_011312059.1 and WP_011312061.1 and WP_041432336.1 and WP_041432584.1

13. Acetyl-CoA ACP transacylase (ACOATA), EC 2.3.1.86
   Acyl carrier protein + Acetyl-CoA <=> Acetyl-ACP + Coenzyme A  (cytosol)
   Genes: WP_011312063.1 or WP_041432804.1 or (WP_011312060.1 and WP_011312063.1)

14. Beta-ketoacyl-ACP synthase (KAS14), EC 2.3.1.86
   Acetyl-ACP + H+ + Malonyl-[acyl-carrier protein] => Acyl carrier protein + Acetoacetyl-ACP + CO2  (cytosol)
   Genes: WP_011312059.1 or WP_041432804.1

15. Fatty acid biosynthesis (n-C14:0) (C140SN)
   Acetoacetyl-ACP + 17 H+ + 5 Malonyl-[acyl-carrier protein] + 12 Nicotinamide adenine dinucleotide phosphate - reduced => 5 Acyl carrier protein + 5 CO2 + 6 H2O + Myristoyl-ACP (n-C14:0ACP) + 12 Nicotinamide adenine dinucleotide phosphate  (cytosol)
   Genes: WP_011312059.1 and WP_011312061.1 and WP_041432336.1 and WP_041432584.1

16. Fatty acid biosynthesis (n-C16:0) (C160SN)
   Acetoacetyl-ACP + 20 H+ + 6 Malonyl-[acyl-carrier protein] + 14 Nicotinamide adenine dinucleotide phosphate - reduced => 6 Acyl carrier protein + 6 CO2 + 7 H2O + 14 Nicotinamide adenine dinucleotide phosphate + Palmitoyl-ACP (n-C16:0ACP)  (cytosol)
   Genes: WP_011312059.1 and WP_011312061.1 and WP_041432336.1 and WP_041432584.1

17. 3-hydroxy-myristoyl-ACP synthesis (KAS16)
   Dodecanoyl-ACP (n-C12:0ACP) + 2 H+ + Malonyl-[acyl-carrier protein] + Nicotinamide adenine dinucleotide phosphate - reduced => (R)-3-Hydroxytetradecanoyl-[acyl-carrier protein] + Acyl carrier protein + CO2 + Nicotinamide adenine dinucleotide phosphate  (cytosol)
   Genes: WP_011312059.1 and WP_011312061.1

18. Beta-ketoacyl-ACP synthase (2) (KAS15), EC 2.3.1.180
   Acetyl-CoA + H+ + Malonyl-[acyl-carrier protein] => Acetoacetyl-ACP + CO2 + Coenzyme A  (cytosol)
   Genes: WP_011312063.1 or WP_041432804.1

19. Malonyl-ACP decarboxylase (MACPD), EC 4.1.1.87
   H+ + Malonyl-[acyl-carrier protein] => Acetyl-ACP + CO2  (cytosol)
   Genes: WP_041432804.1

20. CDP-Diacylglycerol pyrophostatase (Ecoli) (CDAPPA_EC)
   H2O + 0.02 CDPdiacylglycerol (E coli) => CMP + 2 H+ + 0.02 Phosphatidate (E.coli)  (cytosol)

21. CDP-Diacylglycerol synthetase (Ecoli) (DASYN_EC)
   CTP + H+ + 0.02 Phosphatidate (E.coli) <=> Diphosphate + 0.02 CDPdiacylglycerol (E coli)  (cytosol)
   Genes: WP_011311302.1

22. 3-hydroxyacyl-CoA dehydratase (3-hydroxybutanoyl-CoA) (ECOAH1), EC 4.2.1.55
   (S)-3-Hydroxybutanoyl-CoA <=> Crotonoyl-CoA + H2O  (cytosol)
   Genes: WP_011313184.1

23. 3-hydroxyacyl-CoA dehydratase (3-hydroxyhexanoyl-CoA) (ECOAH2), EC 4.2.1.74
   (S)-3-Hydroxyhexanoyl-CoA <=> H2O + Trans-Hex-2-enoyl-CoA  (cytosol)
   Genes: WP_011313184.1

24. 3-hydroxyacyl-CoA dehydratase (3-hydroxydecanoyl-CoA) (ECOAH4), EC 4.2.1.74
   (S)-3-Hydroxydecanoyl-CoA <=> Trans-Dec-2-enoyl-CoA + H2O  (cytosol)
   Genes: WP_011313184.1

25. 3-hydroxyacyl-CoA dehydrogenase (acetoacetyl-CoA) (HACD1), EC 1.1.1.35
   Acetoacetyl-CoA + H+ + Nicotinamide adenine dinucleotide - reduced <=> (S)-3-Hydroxybutanoyl-CoA + Nicotinamide adenine dinucleotide  (cytosol)
   Genes: WP_011313184.1

26. 3-hydroxyacyl-CoA dehydrogenase (acetoacetyl-CoA) (HACD1i), EC 1.1.1.35
   (S)-3-Hydroxybutanoyl-CoA + Nicotinamide adenine dinucleotide => Acetoacetyl-CoA + H+ + Nicotinamide adenine dinucleotide - reduced  (cytosol)
   Genes: WP_011312134.1 or WP_011313184.1

27. 3-hydroxyacyl-CoA dehydrogenase (3-oxohexanoyl-CoA) (HACD2), EC 1.1.1.35
   3-Oxohexanoyl-CoA + H+ + Nicotinamide adenine dinucleotide - reduced <=> (S)-3-Hydroxyhexanoyl-CoA + Nicotinamide adenine dinucleotide  (cytosol)
   Genes: WP_011313184.1

28. 3-hydroxyacyl-CoA dehydrogenase (3-oxohexanoyl-CoA) (HACD2i), EC 1.1.1.35
   (S)-3-Hydroxyhexanoyl-CoA + Nicotinamide adenine dinucleotide => 3-Oxohexanoyl-CoA + H+ + Nicotinamide adenine dinucleotide - reduced  (cytosol)
   Genes: WP_011312134.1 or WP_011313184.1

29. 3-hydroxyacyl-CoA dehydrogenase (3-oxooctanoyl-CoA) (HACD3), EC 1.1.1.35
   3-Oxooctanoyl-CoA + H+ + Nicotinamide adenine dinucleotide - reduced <=> (S)-3-Hydroxyoctanoyl-CoA + Nicotinamide adenine dinucleotide  (cytosol)
   Genes: WP_011313184.1

30. 3-hydroxyacyl-CoA dehydrogenase (3-oxooctanoyl-CoA) (HACD3i), EC 1.1.1.35
   (S)-3-Hydroxyoctanoyl-CoA + Nicotinamide adenine dinucleotide => 3-Oxooctanoyl-CoA + H+ + Nicotinamide adenine dinucleotide - reduced  (cytosol)
   Genes: WP_011312134.1 or WP_011313184.1

31. 3-hydroxyacyl-CoA dehydrogenase (3-oxodecanoyl-CoA) (HACD4), EC 1.1.1.35
   3-Oxodecanoyl-CoA + H+ + Nicotinamide adenine dinucleotide - reduced <=> (S)-3-Hydroxydecanoyl-CoA + Nicotinamide adenine dinucleotide  (cytosol)
   Genes: WP_011313184.1

32. 3-hydroxyacyl-CoA dehydrogenase (3-oxodecanoyl-CoA) (HACD4i), EC 1.1.1.35
   (S)-3-Hydroxydecanoyl-CoA + Nicotinamide adenine dinucleotide => 3-Oxodecanoyl-CoA + H+ + Nicotinamide adenine dinucleotide - reduced  (cytosol)
   Genes: WP_011312134.1 or WP_011313184.1

33. 3-hydroxyacyl-CoA dehydrogenase (3-oxododecanoyl-CoA) (HACD5), EC 1.1.1.35
   3-Oxododecanoyl-CoA + H+ + Nicotinamide adenine dinucleotide - reduced <=> (S)-3-Hydroxydodecanoyl-CoA + Nicotinamide adenine dinucleotide  (cytosol)
   Genes: WP_011313184.1

34. 3-hydroxyacyl-CoA dehydrogenase (3-oxododecanoyl-CoA) (HACD5i), EC 1.1.1.35
   (S)-3-Hydroxydodecanoyl-CoA + Nicotinamide adenine dinucleotide => 3-Oxododecanoyl-CoA + H+ + Nicotinamide adenine dinucleotide - reduced  (cytosol)
   Genes: WP_011312134.1 or WP_011313184.1

35. 3-hydroxyacyl-CoA dehydrogenase (3-oxotetradecanoyl-CoA) (HACD6), EC 1.1.1.35
   3-Oxotetradecanoyl-CoA + H+ + Nicotinamide adenine dinucleotide - reduced <=> (S)-3-Hydroxytetradecanoyl-CoA + Nicotinamide adenine dinucleotide  (cytosol)
   Genes: WP_011313184.1

36. 3-hydroxyacyl-CoA dehydrogenase (3-oxotetradecanoyl-CoA) (HACD6i), EC 1.1.1.35
   (S)-3-Hydroxytetradecanoyl-CoA + Nicotinamide adenine dinucleotide => 3-Oxotetradecanoyl-CoA + H+ + Nicotinamide adenine dinucleotide - reduced  (cytosol)
   Genes: WP_011312134.1 or WP_011313184.1

37. 3-hydroxyacyl-CoA dehydrogenase (3-oxohexadecanoyl-CoA) (HACD7), EC 1.1.1.35
   3-Oxohexadecanoyl-CoA + H+ + Nicotinamide adenine dinucleotide - reduced <=> (S)-3-Hydroxyhexadecanoyl-CoA + Nicotinamide adenine dinucleotide  (cytosol)
   Genes: WP_011313184.1

38. 3-hydroxyacyl-CoA dehydrogenase (3-oxohexadecanoyl-CoA) (HACD7i), EC 1.1.1.35
   (S)-3-Hydroxyhexadecanoyl-CoA + Nicotinamide adenine dinucleotide => 3-Oxohexadecanoyl-CoA + H+ + Nicotinamide adenine dinucleotide - reduced  (cytosol)
   Genes: WP_011312134.1 or WP_011313184.1

39. 3-hydroxyacyl-CoA dehydrogenase (3-oxooctadecanoyl-CoA), peroxisomal (HACD8), EC 1.1.1.35
   3-Oxooctadecanoyl-CoA + H+ + Nicotinamide adenine dinucleotide - reduced <=> (S)-3-Hydroxyoctadecanoyl-CoA + Nicotinamide adenine dinucleotide  (cytosol)
   Genes: WP_011313184.1

40. 3-hydroxyacyl-CoA dehydrogenase (3-oxooctadecanoyl-CoA) (HACD8i), EC 1.1.1.35
   (S)-3-Hydroxyoctadecanoyl-CoA + Nicotinamide adenine dinucleotide => 3-Oxooctadecanoyl-CoA + H+ + Nicotinamide adenine dinucleotide - reduced  (cytosol)
   Genes: WP_011312134.1 or WP_011313184.1

Genes: WP_011310694.1, WP_011310695.1, WP_011311100.1, WP_011312424.1, WP_011312063.1, WP_041432804.1, WP_011312060.1, WP_011312059.1, WP_011312061.1, WP_041432336.1, WP_041432584.1, WP_011312134.1, WP_011313184.1, WP_011311302.1, WP_041432552.1